Lactobacillus paracasei subsp. paracasei Lpp123 (Tjmoutinho/Lactobacillus): Inositol phosphate metabolism
Organism: Lacticaseibacillus paracasei subsp. paracasei Lpp123
6 reactions and 6 genes.
The model file names no subsystems; reactions are grouped by the subsystem or pathway that their identifiers have in BiGG, VMH, KEGG or MetaCyc, so a group may be only a fragment of its pathway.

reaction | equation | compartment | EC | gene rule | PMID
1D-myo-Inositol 1-phosphate phosphohydrolase | H2O + Inositol 1-phosphate → Phosphate + L-Inositol | cytosol | 3.1.3.25 | 1256201_._3_._peg_._1153 | -
ATP:1D-myo-inositol-1,3,4,6-tetrakisphosphate 5-phosphotransferase | ATP + Inositol 1,3,4,6-tetrakisphosphate ⇌ ADP + Inositol 1,3,4,5,6-pentakisphosphate | cytosol | 2.7.1.140 | 1256201_._3_._peg_._2458 | -
1D-myo-Inositol 4-phosphate phosphohydrolase | H2O + Inositol 4-phosphate → Phosphate + L-Inositol | cytosol | 3.1.3.25 | 1256201_._3_._peg_._1153 | -
2,4,6/3,5-Pentahydroxycyclohexanone hydro-lyase | 2-Inosose → H2O + DKDI | cytosol | 4.2.1.44 | 1256201_._3_._peg_._1448 | -
3D-(3,5/4)-Trihydroxycyclohexane-1,2-dione acylhydrolase (decyclizing) | H2O + DKDI → H+ + 5-Deoxy glucuronic acid | cytosol | 3.7.1.-, 3.7.1.22 | 1256201_._3_._peg_._1451 or 1256201_._3_._peg_._1452 | -
5-Deoxy-glucuranate isomerase | 5-Deoxy glucuronic acid ⇌ DKH | cytosol | 5.3.1.- | 1256201_._3_._peg_._1179 | -

Genes: 1256201_._3_._peg_._1153, 1256201_._3_._peg_._2458, 1256201_._3_._peg_._1179, 1256201_._3_._peg_._1448, 1256201_._3_._peg_._1451, 1256201_._3_._peg_._1452